AGORA 1.03 Enterococcus phoeniculicola ATCC BAA-412: genome-scale metabolic model of Enterococcus phoeniculicola ATCC BAA-412
AGORA reconstructs the metabolism of human gut microbes semi-automatically (Magnusdottir et al. 2017, PMID 27893703).

The model has 1274 reactions, 1127 metabolites and 992 genes. Metabolites by compartment: cytosol 976, extracellular space 151.

Subsystems (reactions, genes):
- Transport, extracellular: 165, 222
- Exchange/demand reaction: 160, 116
- Glycerophospholipid metabolism: 156, 23
- Fatty acid synthesis: 100, 7
- Cell wall biosynthesis: 73, 29
- Nucleotide interconversion: 67, 36
- Glycolysis/gluconeogenesis: 32, 70
- Pyrimidine synthesis: 23, 17
- Pentose phosphate pathway: 23, 42
- Starch and sucrose metabolism: 21, 36
- Valine, leucine, and isoleucine metabolism: 20, 15
- Folate metabolism: 20, 21
- Pyruvate metabolism: 19, 37
- Arginine and proline metabolism: 19, 32
- Peptide metabolism: 18, 5
- Glycine, serine, alanine, and threonine metabolism: 17, 23
- Aminosugar metabolism: 15, 21
- Citric acid cycle: 14, 14
- Fructose and mannose metabolism: 14, 17
- Pentose and glucuronate interconversions: 13, 24
- Reactions with no subsystem: 13, 25
- Pyrimidine catabolism: 13, 10
- NAD metabolism: 13, 10
- Purine catabolism: 12, 11
- Methionine and cysteine metabolism: 12, 18
- CoA synthesis: 11, 12
- Vitamin B12 metabolism: 11, 4
- Purine synthesis: 11, 12
- Alanine and aspartate metabolism: 11, 12
- Phenylalanine metabolism: 10, 12
- Inositol phosphate metabolism: 9, 15
- Fatty acid oxidation: 9, 7
- Thiamine metabolism: 9, 12
- Propanoate metabolism: 8, 8
- Galactose metabolism: 8, 14
- Vitamin B6 metabolism: 7, 10
- Lysine metabolism: 6, 5
- Butanoate metabolism: 6, 12
- Plant polysaccharide degradation: 6, 17
- Vitamin B2 metabolism: 6, 6
- Glyoxylate and dicarboxylate metabolism: 6, 9
- Terpenoid backbone biosynthesis: 5, 5
- Squalene and cholesterol synthesis: 5, 7
- Histidine metabolism: 5, 5
- Tyrosine metabolism: 4, 10
- Urea cycle: 4, 6
- Nucleotide salvage pathway: 4, 4
- Ubiquinone and other terpenoid-quinone biosynthesis: 4, 3
- Glutathione metabolism: 4, 7
- Others: 4, 8
- Cholesterol metabolism: 4, 4
- Unassigned: 4, 9
- Biotin metabolism: 3, 5
- Heme synthesis: 3, 3
- Glutamate metabolism: 3, 3
- Nitrogen metabolism: 3, 3
- Benzoate degradation: 2, 3
- Ascorbate and aldarate metabolism: 2, 2
- Nucleotide sugar metabolism: 2, 2
- Miscellaneous: 2, 1
- Lipopolysaccharide biosynthesis: 2, 2
- ROS detoxification: 2, 3
- Sulfur metabolism: 2, 5
- Methane metabolism: 1, 1
- beta-Alanine metabolism: 1, 1
- Tryptophan metabolism: 1, 2
- tRNA Charging: 1, 1
- Tetrahydrobiopterin metabolism: 1, 2
- Biosynthesis of siderophore group nonribosomal peptides: 1, 1
- O-Glycan degradation: 1, 15
- Oxidative phosphorylation: 1, 2
- Vitamin A metabolism: 1, 5
- Lipoate metabolism: 1, 3
- Carbon fixation in photosynthetic organisms: 1, 1
- Selenoamino acid metabolism: 1, 1
- Steroid metabolism: 1, 1
- CoA catabolism: 1, 1
- Bile acid synthesis: 1, 5

Biomass reaction biomass078: 0.0079397 10-Formyltetrahydrofolate + 0.0079397 2-Demethylmenaquinone 8 + 0.0079397 5-Methyltetrahydrofolate + 0.0079397 acyl carrier protein + 0.0018061 Peptidoglycan polymer (n subunits) + 0.0079397 Adenosylcobalamin + 0.0018061 Anteisoheptadecanoyllipoteichoic acid (n=24), linked, unsubstituted + 0.0018061 Anteisoheptadecanoyllipoteichoic acid (n=24), linked, N-acetyl-D-glucosamine + 0.0018061 Anteisoheptadecanoyllipoteichoic acid (n=24), linked, D-alanine substituted + 0.0018061 Anteisoheptadecanoyllipoteichoic acid (n=24), linked, glucose substituted + 0.26756 L-alanine + 0.0079397 S-Adenosyl-L-methionine + 0.1934 L-argininium(1+) + 0.14833 L-asparagine + 0.14833 L-aspartate(1-) + 41.2914 ATP + 0.0079397 calcium(2+) + 0.0079397 Chloride + 0.0085871 cardiolipin (tetraoctadecanoyl, n-C18:0) + 0.0085871 cardiolipin (14-methyl-hexadecanoyl, anteiso-C17) + 0.0085871 cardiolipin (15-methyl-hexadecanoyl, iso-C17) + 0.0079397 Coenzyme A + 0.0079397 Co2+ + 0.026124 CTP + 0.0079397 Cu2+ + 0.056954 L-cysteine + 0.017096 dATP + 0.0097811 dCTP + 0.0097811 dGTP + DNA replication + 0.017096 dTTP + 0.0079397 Flavin adenine dinucleotide oxidized + 0.0079397 Fe2+ + 0.0079397 Fe3+ + 0.26101 L-glutamine + 0.26101 L-glutamate(1-) + 0.40933 Glycine + 0.0018061 glycerol teichoic acid (n=45), linked, unsubstituted + 0.0018061 glycerol teichoic acid (n=45), linked, D-ala substituted + 0.0018061 glycerol teichoic acid (n=45), linked, glucose substituted + 0.0079397 Reduced glutathione + 0.042403 GTP + 41.257 proton + 0.081948 L-histidine + 0.0018061 Isoheptadecanoyllipoteichoic acid (n=24), linked, unsubstituted + 0.0018061 Isoheptadecanoyllipoteichoic acid (n=24), linked, N-acetyl-D-glucosamine + 0.0018061 Isoheptadecanoyllipoteichoic acid (n=24), linked, D-alanine substituted + 0.0018061 Isoheptadecanoyllipoteichoic acid (n=24), linked, glucose substituted + 0.27043 L-isoleucine + 0.0079397 potassium + 0.34746 L-leucine + 0.3237 L-lysinium(1+) + 0.1135 L-methionine + 0.0079397 magnesium + 0.0079397 Mn2+ + 0.0079397 Menaquinone 8 + 0.0079397 Nicotinamide adenine dinucleotide + 0.0079397 Nicotinamide adenine dinucleotide phosphate + 0.0085871 phosphatidylethanolamine (dioctadecanoyl, n-C18:0) + 0.0085871 Phosphatidylethanolamine (14-methyl-hexadecanoyl, anteiso-C17) + 0.0085871 Phosphatidylethanolamine (15-methyl-hexadecanoyl, iso-C17) + 0.0085871 Phosphatidylglycerol (dioctadecanoyl, n-C18:0) + 0.0085871 Phosphatidylglycerol (14-methyl-hexadecanoyl, anteiso-C17) + 0.0085871 Phosphatidylglycerol (15-methyl-hexadecanoyl, iso-C17) + 0.17619 L-phenylalanine + 0.0079397 Protoheme + 0.16103 L-proline + Protein biosynthesis + 0.0079397 Putrescine + 0.0079397 Pyridoxal 5-phosphate + 0.0079397 Ubiquinone-8 + 0.0079397 Riboflavin + RNA transcription + 0.21675 L-serine + 0.0079397 Siroheme + 0.0079397 sulfate + 0.0079397 Spermidine + 0.0018061 Stearoyllipoteichoic acid (n=24), linked, unsubstituted + 0.0018061 Stearoyllipoteichoic acid (n=24), linked, N-acetyl-D-glucosamine + 0.0018061 Stearoyllipoteichoic acid (n=24), linked, D-alanine substituted + 0.0018061 Stearoyllipoteichoic acid (n=24), linked, glucose substituted + 0.0018061 minor teichoic acid (acetylgalactosamine glucose phosphate, n=30) + 0.0079397 5,6,7,8-Tetrahydrofolate + 0.0079397 Thiamine diphosphate + 0.18684 L-threonine + 0.054496 L-tryptophan + 0.11104 L-tyrosine + 0.0018061 Undecaprenyl diphosphate + 0.028225 UTP + 0.30772 L-valine + 0.0079397 Zinc => 0.0072242 Peptidoglycan polymer (n-1 subunits) + 41.257 ADP + 0.0079397 apoprotein + Produced biomass + 0.0079397 Cobinamide + 0.0079397 5,6-Dimethylbenzimidazole + 45.354 Water + 41.2491 hydrogenphosphate + 0.1849 Diphosphate